AGORA 1.03 Bacteroides sp. 1_1_30: Ubiquinone and other terpenoid-quinone biosynthesis
Organism: Bacteroides sp. 1_1_30
9 reactions and 8 genes.

- 2-Demethylmenaquinone 8 + S-Adenosyl-L-methionine ⇌ S-Adenosyl-L-homocysteine + H+ + Menaquinone 8 in the cytosol. S-adenosylmethione:2-demthylmenaquinone methyltransferase (menaquinone 8), encoded by 457387.3.peg.215 or 457387.3.peg.4860.
- S-Adenosyl-L-methionine + Demethylphylloquinone ⇌ S-Adenosyl-L-homocysteine + H+ + phylloquinone in the cytosol. 2-heptaprenyl-1,4-naphthoquinone methyltransferase (EC 2.1.1.163), encoded by 457387.3.peg.215 or 457387.3.peg.4860 or 457387.3.peg.4860.
- chorismate ⇌ Isochorismate in the cytosol. isochorismate synthase (EC 5.4.4.2), encoded by 457387.3.peg.2796 or 457387.3.peg.2796.
- 2-Oxoglutarate + H+ + Isochorismate → 2-Succinyl-5-enolpyruvyl-6-hydroxy-3-cyclohexene-1-carboxylate + CO2 in the cytosol. 2-succinyl-5-enolpyruvyl-6-hydroxy-3-cyclohexene-1-carboxylic-acid synthase, encoded by 457387.3.peg.2797.
- 2-Succinyl-6-hydroxy-2,4-cyclohexadiene-1-carboxylate → H2O + o-Succinylbenzoate in the cytosol. O-succinylbenzoate-CoA synthase (EC 4.2.1.113), encoded by 457387.3.peg.2799.
- ATP + CoA + o-Succinylbenzoate → AMP + Diphosphate + O-Succinylbenzoyl-CoA in the cytosol. o-succinylbenzoate-CoA ligase (EC 6.2.1.26), encoded by 457387.3.peg.2800.
- O-Succinylbenzoyl-CoA → CoA + 1,4-Dihydroxy-2-naphthoate in the cytosol. naphthoate synthase (EC 4.1.3.36), encoded by 457387.3.peg.2798.
- 1,4-Dihydroxy-2-naphthoate + Phytyl diphosphate ⇌ CO2 + Demethylphylloquinone + H+ + Diphosphate in the cytosol. 1,4-dihydroxy-2-naphthoate octaprenyltransferase (EC 2.5.1.74), encoded by 457387.3.peg.1326.
- 1,4-Dihydroxy-2-naphthoate + H+ + all-trans-Octaprenyl diphosphate → 2-Demethylmenaquinol 8 + CO2 + Diphosphate in the cytosol. 1,4-dihydroxy-2-naphthoate octaprenyltransferase (EC 2.5.1.74), encoded by 457387.3.peg.1326.